Pathway: 2-Oxocarboxylic acid metabolism - Desulfobacca acetoxidans
KEGG pathway dao01210
Organism: Desulfobacca acetoxidans (Prokaryotes > Bacteria > Thermodesulfobacteriota > Desulfobacca)
The steps and any description are KEGG's general ones. This genome's genes are matched to them by orthology.
Only part of this genome's gene assignments is listed here.
Class: Pathway map

2-Oxocarboxylic acids, also called 2-oxo acids and alpha-keto acids, are the most elementary set of metabolites that includes pyruvate (2-oxopropanoate), 2-oxobutanoate, oxaloacetate (2-oxosuccinate) and 2-oxoglutarate. This diagram illustrates the architecture of chain extension and modification reaction modules for 2-oxocarboxylic acids. The chain extension module RM001 is a tricarboxylic pathway where acetyl-CoA derived carbon is used to extend the chain length by one. The chain modification modules RM002 (including RM032) and RM033, together with a reductive amination step (RC00006 or RC00036), generate basic and branched-chain amino acids, respectively. The modification module RM030 is used in the biosynthesis of glucosinolates, a class of plant secondary metabolites, for conversion to oxime followed by addition of thio-glucose moiety. Furthermore, the chain extension from 2-oxoadipate to 2-oxosuberate is followed by coenzyme B biosynthesis in methonogenic archaea.

[Valine/isoleucine biosynthesis, pyruvate => valine / 2-oxobutanoate => isoleucine (module M00019, complete in this genome)]
Step 1: Pyruvate => (S)-2-Acetolactate. (S)-2-Acetolactate + CO2 <=> 2 Pyruvate (R00226, EC 2.2.1.6). Catalysed by acetolactate synthase I/II/III large subunit: Desac_2532; acetolactate synthase I/III small subunit: Desac_2531.
Step 2: (S)-2-Acetolactate <=> 3-Hydroxy-3-methyl-2-oxobutanoic acid (R05071, EC 1.1.1.86). Catalysed by ketol-acid reductoisomerase: Desac_2529.
Step 3: 3-Hydroxy-3-methyl-2-oxobutanoic acid => (R)-2,3-Dihydroxy-3-methylbutanoate. (R)-2,3-Dihydroxy-3-methylbutanoate + NADP+ <=> 3-Hydroxy-3-methyl-2-oxobutanoic acid + NADPH + H+ (R04440, EC 1.1.1.86). Catalysed by ketol-acid reductoisomerase: Desac_2529.
Alternative to steps 2-3: (S)-2-Acetolactate => (R)-2,3-Dihydroxy-3-methylbutanoate. (R)-2,3-Dihydroxy-3-methylbutanoate + NADP+ <=> (S)-2-Acetolactate + NADPH + H+ (R04439, EC 1.1.1.86). Catalysed by ketol-acid reductoisomerase: Desac_2529.
Step 4: (R)-2,3-Dihydroxy-3-methylbutanoate => 3-Methyl-2-oxobutanoic acid. (R)-2,3-Dihydroxy-3-methylbutanoate <=> 3-Methyl-2-oxobutanoic acid + H2O (R04441, EC 4.2.1.9). Catalysed by dihydroxy-acid dehydratase: Desac_0484.
Step 5: 3-Methyl-2-oxobutanoic acid <=> L-Valine. L-Valine + 2-Oxoglutarate <=> 3-Methyl-2-oxobutanoic acid + L-Glutamate (R01214, EC 2.6.1.42). Catalysed by branched-chain amino acid aminotransferase: Desac_0224.
Step 6: New starting compound: 2-Oxobutanoate => (S)-2-Aceto-2-hydroxybutanoate. Pyruvate + 2-Oxobutanoate <=> (S)-2-Aceto-2-hydroxybutanoate + CO2 (R08648, EC 2.2.1.6). Catalysed by acetolactate synthase I/II/III large subunit: Desac_2532; acetolactate synthase I/III small subunit: Desac_2531.
Step 7: (S)-2-Aceto-2-hydroxybutanoate <=> (R)-3-Hydroxy-3-methyl-2-oxopentanoate (R05069, EC 1.1.1.86). Catalysed by ketol-acid reductoisomerase: Desac_2529.
Step 8: (R)-3-Hydroxy-3-methyl-2-oxopentanoate => (R)-2,3-Dihydroxy-3-methylpentanoate. (R)-2,3-Dihydroxy-3-methylpentanoate + NADP+ <=> (R)-3-Hydroxy-3-methyl-2-oxopentanoate + NADPH + H+ (R05068, EC 1.1.1.86). Catalysed by ketol-acid reductoisomerase: Desac_2529.
Step 9: (R)-2,3-Dihydroxy-3-methylpentanoate => (S)-3-Methyl-2-oxopentanoic acid. (R)-2,3-Dihydroxy-3-methylpentanoate <=> (S)-3-Methyl-2-oxopentanoic acid + H2O (R05070, EC 4.2.1.9). Catalysed by dihydroxy-acid dehydratase: Desac_0484.
Step 10: (S)-3-Methyl-2-oxopentanoic acid <=> L-Isoleucine. L-Isoleucine + 2-Oxoglutarate <=> (S)-3-Methyl-2-oxopentanoic acid + L-Glutamate (R02199, EC 2.6.1.42). Catalysed by branched-chain amino acid aminotransferase: Desac_0224.

[Citrate cycle, first carbon oxidation, oxaloacetate => 2-oxoglutarate (module M00010, complete in this genome)]
Step 1: Oxaloacetate + Acetyl-CoA => Citrate. Citrate + CoA <=> Acetyl-CoA + H2O + Oxaloacetate (R00351, EC 2.3.3.3). Catalysed by citrate (Re)-synthase: Desac_0563.
Step 2: Citrate => Isocitrate. Citrate <=> cis-Aconitate + H2O (R01325, EC 4.2.1.3). Catalysed by aconitate hydratase: Desac_1531. Then: Isocitrate <=> cis-Aconitate + H2O (R01900, EC 4.2.1.3). Catalysed by aconitate hydratase: Desac_1531. Alternatively: Citrate <=> Isocitrate (R01324, EC 4.2.1.3). Catalysed by aconitate hydratase: Desac_1531.
Step 3: Isocitrate => 2-Oxoglutarate. Isocitrate + NADP+ <=> Oxalosuccinate + NADPH + H+ (R01899, EC 1.1.1.42). Catalysed by isocitrate dehydrogenase: Desac_1300. Then: Oxalosuccinate <=> 2-Oxoglutarate + CO2 (R00268, EC 1.1.1.42). Catalysed by isocitrate dehydrogenase: Desac_1300. Alternatively: Isocitrate + NADP+ <=> 2-Oxoglutarate + CO2 + NADPH + H+ (R00267, EC 1.1.1.42). Catalysed by isocitrate dehydrogenase: Desac_1300.

[Ornithine biosynthesis, glutamate => ornithine (module M00028, complete in this genome)]
Step 1: L-Glutamate => N-Acetyl-L-glutamate. Acetyl-CoA + L-Glutamate <=> CoA + N-Acetyl-L-glutamate (R00259, EC 2.3.1.1). Catalysed by amino-acid N-acetyltransferase: Desac_2737; glutamate N-acetyltransferase / amino-acid N-acetyltransferase: Desac_2740.
Step 2: N-Acetyl-L-glutamate => N-Acetyl-L-glutamate 5-phosphate. ATP + N-Acetyl-L-glutamate <=> ADP + N-Acetyl-L-glutamate 5-phosphate (R02649, EC 2.7.2.8). Catalysed by acetylglutamate kinase: Desac_2476.
Step 3: N-Acetyl-L-glutamate 5-phosphate => N-Acetyl-L-glutamate 5-semialdehyde. N-Acetyl-L-glutamate 5-semialdehyde + Orthophosphate + NADP+ <=> N-Acetyl-L-glutamate 5-phosphate + NADPH + H+ (R03443, EC 1.2.1.38). Catalysed by N-acetyl-gamma-glutamyl-phosphate reductase: Desac_0138.
Step 4: N-Acetyl-L-glutamate 5-semialdehyde => N-Acetylornithine. N-Acetylornithine + 2-Oxoglutarate <=> N-Acetyl-L-glutamate 5-semialdehyde + L-Glutamate (R02283, EC 2.6.1.11). Catalysed by acetylornithine/N-succinyldiaminopimelate aminotransferase: Desac_2477.
Step 5: N-Acetylornithine => L-Ornithine. N-Acetylornithine + L-Glutamate <=> L-Ornithine + N-Acetyl-L-glutamate (R02282, EC 2.3.1.35). Catalysed by glutamate N-acetyltransferase / amino-acid N-acetyltransferase: Desac_2740.

[Leucine biosynthesis, 2-oxoisovalerate => 2-oxoisocaproate (module M00432, complete in this genome)]
Step 1: 3-Methyl-2-oxobutanoic acid + Acetyl-CoA => alpha-Isopropylmalate. alpha-Isopropylmalate + CoA <=> Acetyl-CoA + 3-Methyl-2-oxobutanoic acid + H2O (R01213, EC 2.3.3.13). Catalysed by 2-isopropylmalate synthase: Desac_2332, Desac_2526.
Step 2: alpha-Isopropylmalate => (2R,3S)-3-Isopropylmalate. alpha-Isopropylmalate <=> 2-Isopropylmaleate + H2O (R03968, EC 4.2.1.33). Catalysed by 3-isopropylmalate/(R)-2-methylmalate dehydratase large subunit: Desac_2525; 3-isopropylmalate/(R)-2-methylmalate dehydratase small subunit: Desac_2921. Then: (2R,3S)-3-Isopropylmalate <=> 2-Isopropylmaleate + H2O (R04001, EC 4.2.1.33). Catalysed by 3-isopropylmalate/(R)-2-methylmalate dehydratase large subunit: Desac_2525; 3-isopropylmalate/(R)-2-methylmalate dehydratase small subunit: Desac_2921.
Step 3: (2R,3S)-3-Isopropylmalate => 4-Methyl-2-oxopentanoate. (2R,3S)-3-Isopropylmalate + NAD+ <=> (2S)-2-Isopropyl-3-oxosuccinate + NADH + H+ (R04426, EC 1.1.1.85). Catalysed by 3-isopropylmalate dehydrogenase: Desac_2922. Then: 4-Methyl-2-oxopentanoate + CO2 <=> (2S)-2-Isopropyl-3-oxosuccinate (R01652). Non-enzymatic.

[Pyruvate oxidation, pyruvate => acetyl-CoA (module M00307, complete in this genome)]
Step 1: Pyruvate + Thiamin diphosphate => 2-(alpha-Hydroxyethyl)thiamine diphosphate. Pyruvate + Thiamin diphosphate <=> 2-(alpha-Hydroxyethyl)thiamine diphosphate + CO2 (R00014, EC 1.2.4.1, 2.2.1.6). Catalysed by pyruvate dehydrogenase E1 component subunit alpha: Desac_0253; pyruvate dehydrogenase E1 component subunit beta: Desac_0252; acetolactate synthase I/II/III large subunit: Desac_2532; acetolactate synthase I/III small subunit: Desac_2531.
Step 2: 2-(alpha-Hydroxyethyl)thiamine diphosphate + Enzyme N6-(lipoyl)lysine <=> [Dihydrolipoyllysine-residue acetyltransferase] S-acetyldihydrolipoyllysine + Thiamin diphosphate (R03270, EC 1.2.4.1). Catalysed by pyruvate dehydrogenase E1 component subunit alpha: Desac_0253; pyruvate dehydrogenase E1 component subunit beta: Desac_0252.
Step 3: [Dihydrolipoyllysine-residue acetyltransferase] S-acetyldihydrolipoyllysine => Acetyl-CoA + Enzyme N6-(dihydrolipoyl)lysine. Acetyl-CoA + Enzyme N6-(dihydrolipoyl)lysine <=> CoA + [Dihydrolipoyllysine-residue acetyltransferase] S-acetyldihydrolipoyllysine (R02569, EC 2.3.1.12). Catalysed by pyruvate dehydrogenase E2 component (dihydrolipoyllysine-residue acetyltransferase): Desac_2889.
Alternative to steps 1-3: Pyruvate => Acetyl-CoA. Pyruvate + CoA + NAD+ <=> Acetyl-CoA + CO2 + NADH + H+ (R00209, EC 1.2.1.104). Catalysed by pyruvate dehydrogenase E1 component subunit alpha: Desac_0253; pyruvate dehydrogenase E1 component subunit beta: Desac_0252; pyruvate dehydrogenase E2 component (dihydrolipoyllysine-residue acetyltransferase): Desac_2889. Alternatively: 2 Reduced ferredoxin + Acetyl-CoA + CO2 + 2 H+ <=> 2 Oxidized ferredoxin + Pyruvate + CoA (R01196, EC 1.2.7.1, 1.2.7.11). Catalysed by pyruvate ferredoxin oxidoreductase alpha subunit: Desac_1354; pyruvate ferredoxin oxidoreductase beta subunit: Desac_1353; pyruvate ferredoxin oxidoreductase delta subunit: Desac_1355; pyruvate ferredoxin oxidoreductase gamma subunit: Desac_1356; 2-oxoglutarate/2-oxoacid ferredoxin oxidoreductase subunit alpha: Desac_1829, Desac_2166; 2-oxoglutarate/2-oxoacid ferredoxin oxidoreductase subunit beta: Desac_2167, Desac_2673; pyruvate-ferredoxin/flavodoxin oxidoreductase: Desac_0544. Alternatively: Pyruvate + CoA + Oxidized flavodoxin <=> Acetyl-CoA + CO2 + Reduced flavodoxin (R10866, EC 1.2.8.1). Catalysed by pyruvate-ferredoxin/flavodoxin oxidoreductase: Desac_0544.
Step 4: Enzyme N6-(dihydrolipoyl)lysine => Enzyme N6-(lipoyl)lysine. Reaction R07618.

[Isoleucine biosynthesis, pyruvate => 2-oxobutanoate (module M00535, partly present)]
Step 1: Pyruvate => (R)-2-Methylmalate. Reaction R07399.
Step 2: (R)-2-Methylmalate => 2-Methylmaleate. (R)-2-Methylmalate <=> 2-Methylmaleate + H2O (R03896, EC 4.2.1.35). Catalysed by 3-isopropylmalate/(R)-2-methylmalate dehydratase large subunit: Desac_2525; 3-isopropylmalate/(R)-2-methylmalate dehydratase small subunit: Desac_2921.
Step 3: 2-Methylmaleate => D-erythro-3-Methylmalate. 2-Methylmaleate + H2O <=> D-erythro-3-Methylmalate (R03898, EC 4.2.1.35). Catalysed by 3-isopropylmalate/(R)-2-methylmalate dehydratase large subunit: Desac_2525; 3-isopropylmalate/(R)-2-methylmalate dehydratase small subunit: Desac_2921.
Step 4: D-erythro-3-Methylmalate => 2-Oxobutanoate. 2-Oxobutanoate + CO2 + NADH + H+ <=> D-erythro-3-Methylmalate + NAD+ (R00994, EC 1.1.1.85). Catalysed by 3-isopropylmalate dehydrogenase: Desac_2922.

[Further reactions]
L-Aspartate => 4-Phospho-L-aspartate. ATP + L-Aspartate <=> ADP + 4-Phospho-L-aspartate (R00480, EC 2.7.2.4). Catalysed by aspartate kinase: Desac_2333.
4-Phospho-L-aspartate => L-Aspartate 4-semialdehyde. L-Aspartate 4-semialdehyde + Orthophosphate + NADP+ <=> 4-Phospho-L-aspartate + NADPH + H+ (R02291, EC 1.2.1.11). Catalysed by aspartate-semialdehyde dehydrogenase: Desac_2923.
Links 2-Oxoglutarate + L-Phenylalanine and L-Glutamate + Phenylpyruvate. L-Phenylalanine + 2-Oxoglutarate <=> Phenylpyruvate + L-Glutamate (R00694, EC 2.6.1.1). Catalysed by aspartate aminotransferase: Desac_2427; aspartate aminotransferase: Desac_0380.
Links 2-Oxoglutarate + L-Tyrosine and L-Glutamate + 3-(4-Hydroxyphenyl)pyruvate. L-Tyrosine + 2-Oxoglutarate <=> 3-(4-Hydroxyphenyl)pyruvate + L-Glutamate (R00734, EC 2.6.1.1). Catalysed by aspartate aminotransferase: Desac_2427; aspartate aminotransferase: Desac_0380.
2-Oxoglutarate => Succinyl-CoA. 2 Reduced ferredoxin + Succinyl-CoA + CO2 + 2 H+ <=> 2 Oxidized ferredoxin + 2-Oxoglutarate + CoA (R01197, EC 1.2.7.11, 1.2.7.3). Catalysed by 2-oxoglutarate/2-oxoacid ferredoxin oxidoreductase subunit alpha: Desac_1829, Desac_2166; 2-oxoglutarate/2-oxoacid ferredoxin oxidoreductase subunit beta: Desac_2167, Desac_2673; 2-oxoglutarate ferredoxin oxidoreductase subunit delta: Desac_1830; 2-oxoglutarate ferredoxin oxidoreductase subunit gamma: Desac_2675.
2-Oxobutanoate => Propanoyl-CoA. 2 Oxidized ferredoxin + 2-Oxobutanoate + CoA <=> 2 Reduced ferredoxin + Propanoyl-CoA + CO2 + 2 H+ (R01199, EC 1.2.7.1). Catalysed by pyruvate ferredoxin oxidoreductase alpha subunit: Desac_1354; pyruvate ferredoxin oxidoreductase beta subunit: Desac_1353; pyruvate ferredoxin oxidoreductase delta subunit: Desac_1355; pyruvate ferredoxin oxidoreductase gamma subunit: Desac_1356.
2-Oxobutanoate <=> (S)-2-Aminobutanoate. (S)-2-Aminobutanoate + 2-Oxoglutarate <=> 2-Oxobutanoate + L-Glutamate (R10991, EC 2.6.1.42). Catalysed by branched-chain amino acid aminotransferase: Desac_0224.
Oxaloacetate <=> L-Aspartate. L-Aspartate + 2-Oxoglutarate <=> Oxaloacetate + L-Glutamate (R00355, EC 2.6.1.1). Catalysed by aspartate aminotransferase: Desac_2427; aspartate aminotransferase: Desac_0380.
alpha-Isopropylmalate => (2R,3S)-3-Isopropylmalate. (2R,3S)-3-Isopropylmalate <=> alpha-Isopropylmalate (R10170, EC 4.2.1.33). Catalysed by 3-isopropylmalate/(R)-2-methylmalate dehydratase large subunit: Desac_2525; 3-isopropylmalate/(R)-2-methylmalate dehydratase small subunit: Desac_2921.
(2R,3S)-3-Isopropylmalate => 4-Methyl-2-oxopentanoate. (2R,3S)-3-Isopropylmalate + NAD+ <=> 4-Methyl-2-oxopentanoate + CO2 + NADH + H+ (R10052, EC 1.1.1.85). Catalysed by 3-isopropylmalate dehydrogenase: Desac_2922.
4-Methyl-2-oxopentanoate <=> L-Leucine. L-Leucine + 2-Oxoglutarate <=> 4-Methyl-2-oxopentanoate + L-Glutamate (R01090, EC 2.6.1.42). Catalysed by branched-chain amino acid aminotransferase: Desac_0224.
2-(2'-Methylthio)ethylmalic acid <=> 3-(2'-Methylthio)ethylmalic acid (R08620, EC 4.2.1.170). Catalysed by 3-isopropylmalate/(R)-2-methylmalate dehydratase large subunit: Desac_2525.
Links 2-Oxo-5-methylthiopentanoic acid and Homomethionine. 2-Oxo-5-methylthiopentanoic acid + L-Amino acid <=> Homomethionine + 2-Oxo acid (R08622, EC 2.6.1.-). Catalysed by branched-chain amino acid aminotransferase: Desac_0224.
2-(3'-Methylthio)propylmalic acid <=> 3-(3'-Methylthio)propylmalic acid (R08624, EC 4.2.1.170). Catalysed by 3-isopropylmalate/(R)-2-methylmalate dehydratase large subunit: Desac_2525.
Links 2-Oxo-6-methylthiohexanoic acid and Dihomomethionine. 2-Oxo-6-methylthiohexanoic acid + L-Amino acid <=> Dihomomethionine + 2-Oxo acid (R08626, EC 2.6.1.-). Catalysed by branched-chain amino acid aminotransferase: Desac_0224.
2-(4'-Methylthio)butylmalic acid <=> 3-(4'-Methylthio)butylmalic acid (R08628, EC 4.2.1.170). Catalysed by 3-isopropylmalate/(R)-2-methylmalate dehydratase large subunit: Desac_2525.
2-(5'-Methylthio)pentylmalic acid <=> 3-(5'-Methylthio)pentylmalic acid (R08634, EC 4.2.1.170). Catalysed by 3-isopropylmalate/(R)-2-methylmalate dehydratase large subunit: Desac_2525.
2-(6'-Methylthio)hexylmalic acid <=> 3-(6'-Methylthio)hexylmalic acid (R08641, EC 4.2.1.170). Catalysed by 3-isopropylmalate/(R)-2-methylmalate dehydratase large subunit: Desac_2525.
2-(7'-Methylthio)heptylmalic acid <=> 3-(7'-Methylthio)heptylmalic acid (R08645, EC 4.2.1.170). Catalysed by 3-isopropylmalate/(R)-2-methylmalate dehydratase large subunit: Desac_2525.

[Modules complete in this genome]
Valine/isoleucine biosynthesis, pyruvate => valine / 2-oxobutanoate => isoleucine (M00019)
Ornithine biosynthesis, glutamate => ornithine (M00028)
Citrate cycle, first carbon oxidation, oxaloacetate => 2-oxoglutarate (M00010)
Leucine biosynthesis, 2-oxoisovalerate => 2-oxoisocaproate (M00432)
Pyruvate oxidation, pyruvate => acetyl-CoA (M00307)

[Related pathways]
Citrate cycle (TCA cycle); Arginine biosynthesis; Alanine, aspartate and glutamate metabolism; Glycine, serine and threonine metabolism; Cysteine and methionine metabolism; Valine, leucine and isoleucine biosynthesis; Lysine biosynthesis; Pyruvate metabolism; Propanoate metabolism; Methane metabolism
